One subsystem of sf301 (PaulineGHG/aucomana), a genome-scale metabolic model of an organism or community that the file does not name: 5 reactions and 5 genes.

- D-ribulose 5-phosphate => H+ + formate + 1-deoxy-L-glycero-tetrulose 4-phosphate in the cytosol. 3,4 dihydroxy-2-butanone-4-phosphate synthase, encoded by SF3081.
- 5-amino-6-(D-ribitylamino)uracil + 1-deoxy-L-glycero-tetrulose 4-phosphate => H+ + 6,7-dimethyl-8-(1-D-ribityl)lumazine + phosphate + 2 H2O in the cytosol. 6,7-Dimethyl-8-(1-D-ribityl)lumazine:6,7-dimethyl-8-(1-D-ribityl), encoded by SF0352.
- H+ + 2 6,7-dimethyl-8-(1-D-ribityl)lumazine => 5-amino-6-(D-ribitylamino)uracil + riboflavin in the cytosol. riboflavin synthase, beta chain, encoded by (SF1690) or (SF0352).
- FMN + H+ + ATP <=> FAD + diphosphate in the cytosol. ATP:FMN adenylyltransferase, encoded by SF0021.
- H+ + 2,5-diamino-6-(5-phospho-D-ribitylamino)pyrimidin-4(3H)-one + H2O => ammonium + 5-amino-6-(5-phospho-D-ribitylamino)uracil in the cytosol. 2,5-diamino-6-(5-phosphoribitylamino)pyrimidin-4(3H)-one deaminase, encoded by SF0351.

Subsystem: flavin biosynthesis II (archaea)